One subsystem of GCA_001077535.2 (dienerlab/2026_strain_course), a genome-scale metabolic model of an organism or community that the file does not name: 4 reactions and 1 gene.

1. D-glucose-6-phosphate aldose-ketose-isomerase, EC 5.3.1.9
   D-glucose-6-phosphate <-> D-fructose-6-phosphate  (cytosol)
   Genes: CP011968_1_3214

2. beta-D-Glucose 6-phosphate ketol-isomerase, EC 5.3.1.9
   beta-D-Glucose 6-phosphate <-> D-fructose-6-phosphate  (cytosol)
   Genes: CP011968_1_3214

3. alpha-D-Glucose 6-phosphate ketol-isomerase, EC 5.3.1.9
   D-glucose-6-phosphate <-> beta-D-Glucose 6-phosphate  (cytosol)
   Genes: CP011968_1_3214

4. alpha-D-Glucose 6-phosphate ketol-isomerase, EC 5.3.1.9
   6-O-phosphonato-alpha-D-glucopyranose <-> 6-O-phosphonato-beta-D-fructofuranose  (cytosol)
   Genes: CP011968_1_3214

Subsystem: sucrose biosynthesis III